# Biosynthesis of secondary metabolites - Methanobacterium congolense (part 1 of 2)
KEGG pathway mcub01110
Organism: Methanobacterium congolense (Prokaryotes > Archaea > Methanobacteriota > Methanobacterium)
Derived from the reference map by orthology, which does not show that the pathway is active here.
Class: Pathway map

## Valine/isoleucine biosynthesis, pyruvate => valine / 2-oxobutanoate => isoleucine (module M00019, complete in this genome)
1. Pyruvate <=> (S)-2-Acetolactate. (S)-2-Acetolactate + CO2 <=> 2 Pyruvate (R00226, EC 2.2.1.6). Catalysed by acetolactate synthase I/II/III large subunit: ilvB1 (MCBB_1708), ilvB3 (MCBB_2357); acetolactate synthase I/III small subunit: ilvH (MCBB_2356).
2. (S)-2-Acetolactate <=> 3-Hydroxy-3-methyl-2-oxobutanoic acid (R05071, EC 1.1.1.86). Catalysed by ketol-acid reductoisomerase: ilvC (MCBB_2355).
3. 3-Hydroxy-3-methyl-2-oxobutanoic acid <=> (R)-2,3-Dihydroxy-3-methylbutanoate. (R)-2,3-Dihydroxy-3-methylbutanoate + NADP+ <=> 3-Hydroxy-3-methyl-2-oxobutanoic acid + NADPH + H+ (R04440, EC 1.1.1.86). Catalysed by ketol-acid reductoisomerase: ilvC.
  Alternative to steps 2-3: (S)-2-Acetolactate => (R)-2,3-Dihydroxy-3-methylbutanoate. (R)-2,3-Dihydroxy-3-methylbutanoate + NADP+ <=> (S)-2-Acetolactate + NADPH + H+ (R04439, EC 1.1.1.86). Catalysed by ketol-acid reductoisomerase: ilvC.
4. (R)-2,3-Dihydroxy-3-methylbutanoate <=> 3-Methyl-2-oxobutanoic acid. (R)-2,3-Dihydroxy-3-methylbutanoate <=> 3-Methyl-2-oxobutanoic acid + H2O (R04441, EC 4.2.1.9). Catalysed by dihydroxy-acid dehydratase: ilvD (MCBB_2364).
5. 3-Methyl-2-oxobutanoic acid <=> L-Valine. L-Valine + 2-Oxoglutarate <=> 3-Methyl-2-oxobutanoic acid + L-Glutamate (R01214, EC 2.6.1.42). Catalysed by branched-chain amino acid aminotransferase: ilvE (MCBB_2343).
6. New starting compound: 2-Oxobutanoate <=> (S)-2-Aceto-2-hydroxybutanoate. Pyruvate + 2-Oxobutanoate <=> (S)-2-Aceto-2-hydroxybutanoate + CO2 (R08648, EC 2.2.1.6). Catalysed by acetolactate synthase I/II/III large subunit: ilvB1, ilvB3; acetolactate synthase I/III small subunit: ilvH.
7. (S)-2-Aceto-2-hydroxybutanoate <=> (R)-3-Hydroxy-3-methyl-2-oxopentanoate (R05069, EC 1.1.1.86). Catalysed by ketol-acid reductoisomerase: ilvC.
8. (R)-3-Hydroxy-3-methyl-2-oxopentanoate <=> (R)-2,3-Dihydroxy-3-methylpentanoate. (R)-2,3-Dihydroxy-3-methylpentanoate + NADP+ <=> (R)-3-Hydroxy-3-methyl-2-oxopentanoate + NADPH + H+ (R05068, EC 1.1.1.86). Catalysed by ketol-acid reductoisomerase: ilvC.
9. (R)-2,3-Dihydroxy-3-methylpentanoate <=> (S)-3-Methyl-2-oxopentanoic acid. (R)-2,3-Dihydroxy-3-methylpentanoate <=> (S)-3-Methyl-2-oxopentanoic acid + H2O (R05070, EC 4.2.1.9). Catalysed by dihydroxy-acid dehydratase: ilvD.
10. (S)-3-Methyl-2-oxopentanoic acid <=> L-Isoleucine. L-Isoleucine + 2-Oxoglutarate <=> (S)-3-Methyl-2-oxopentanoic acid + L-Glutamate (R02199, EC 2.6.1.42). Catalysed by branched-chain amino acid aminotransferase: ilvE.

## Lysine biosynthesis, DAP aminotransferase pathway, aspartate => lysine (module M00527, complete in this genome)
1. L-Aspartate <=> 4-Phospho-L-aspartate. ATP + L-Aspartate <=> ADP + 4-Phospho-L-aspartate (R00480, EC 2.7.2.4). Catalysed by aspartate kinase: lysC (MCBB_0757).
2. 4-Phospho-L-aspartate <=> L-Aspartate 4-semialdehyde. L-Aspartate 4-semialdehyde + Orthophosphate + NADP+ <=> 4-Phospho-L-aspartate + NADPH + H+ (R02291, EC 1.2.1.11). Catalysed by aspartate-semialdehyde dehydrogenase: asd_3 (MCBB_0761).
3. L-Aspartate 4-semialdehyde <=> (2S,4S)-4-Hydroxy-2,3,4,5-tetrahydrodipicolinate. L-Aspartate 4-semialdehyde + Pyruvate <=> (2S,4S)-4-Hydroxy-2,3,4,5-tetrahydrodipicolinate + H2O (R10147, EC 4.3.3.7). Catalysed by 4-hydroxy-tetrahydrodipicolinate synthase: dapA (MCBB_0758).
4. (2S,4S)-4-Hydroxy-2,3,4,5-tetrahydrodipicolinate <=> 2,3,4,5-Tetrahydrodipicolinate. 2,3,4,5-Tetrahydrodipicolinate + NAD+ + H2O <=> (2S,4S)-4-Hydroxy-2,3,4,5-tetrahydrodipicolinate + NADH + H+ (R04198, EC 1.17.1.8). Catalysed by 4-hydroxy-tetrahydrodipicolinate reductase: dapB_1 (MCBB_0759), dapB_3 (MCBB_1136). Alternatively: 2,3,4,5-Tetrahydrodipicolinate + NADP+ + H2O <=> (2S,4S)-4-Hydroxy-2,3,4,5-tetrahydrodipicolinate + NADPH + H+ (R04199, EC 1.17.1.8). Catalysed by 4-hydroxy-tetrahydrodipicolinate reductase: dapB_1, dapB_3.
5. 2,3,4,5-Tetrahydrodipicolinate <=> LL-2,6-Diaminoheptanedioate. LL-2,6-Diaminoheptanedioate + 2-Oxoglutarate <=> 2,3,4,5-Tetrahydrodipicolinate + L-Glutamate + H2O (R07613, EC 2.6.1.83). Catalysed by LL-diaminopimelate aminotransferase: dapL (MCBB_1330).
6. LL-2,6-Diaminoheptanedioate <=> meso-2,6-Diaminoheptanedioate (R02735, EC 5.1.1.7). Catalysed by diaminopimelate epimerase: dapF (MCBB_2320).
7. meso-2,6-Diaminoheptanedioate <=> L-Lysine. meso-2,6-Diaminoheptanedioate <=> L-Lysine + CO2 (R00451, EC 4.1.1.20). Catalysed by diaminopimelate decarboxylase: lysA (MCBB_2319).

## C5 isoprenoid biosynthesis, mevalonate pathway, archaea (module M00849, complete in this genome)
1. Acetyl-CoA <=> Acetoacetyl-CoA. 2 Acetyl-CoA <=> CoA + Acetoacetyl-CoA (R00238, EC 2.3.1.9). Catalysed by acetyl-CoA C-acetyltransferase: MCBB_0925.
2. Acetoacetyl-CoA + Acetyl-CoA <=> (S)-3-Hydroxy-3-methylglutaryl-CoA. (S)-3-Hydroxy-3-methylglutaryl-CoA + CoA <=> Acetyl-CoA + H2O + Acetoacetyl-CoA (R01978, EC 2.3.3.10). Catalysed by hydroxymethylglutaryl-CoA synthase: MCBB_0924.
3. (S)-3-Hydroxy-3-methylglutaryl-CoA <=> (R)-Mevalonate. (R)-Mevalonate + CoA + 2 NADP+ <=> (S)-3-Hydroxy-3-methylglutaryl-CoA + 2 NADPH + 2 H+ (R02082, EC 1.1.1.34). Catalysed by hydroxymethylglutaryl-CoA reductase (NADPH): hmgA (MCBB_1594).
4. (R)-Mevalonate <=> (R)-5-Phosphomevalonate. ATP + (R)-Mevalonate <=> ADP + (R)-5-Phosphomevalonate (R02245, EC 2.7.1.36). Catalysed by mevalonate kinase: mvk (MCBB_1338).
5. (R)-5-Phosphomevalonate <=> trans-Anhydromevalonate 5-phosphate. (R)-5-Phosphomevalonate <=> trans-Anhydromevalonate 5-phosphate + H2O (R12894, EC 4.2.1.182). Catalysed by phosphomecalonate degydratase small subunit: MCBB_0100; phosphomecalonate degydratase large subunit: MCBB_2333.
6. trans-Anhydromevalonate 5-phosphate <=> Isopentenyl phosphate. trans-Anhydromevalonate 5-phosphate <=> Isopentenyl phosphate + CO2 (R12895, EC 4.1.1.126). Catalysed by flavin prenyltransferase: ubiX (MCBB_1202); anhydromevalonate phosphate decarboxylase: MCBB_2229.
7. From the product of step 3: (R)-Mevalonate <=> (R)-Mevalonate 3-phosphate. Reaction R10779. No gene is listed for this step.
8. (R)-Mevalonate 3-phosphate <=> (R)-Mevalonate 3,5-bisphosphate. Reaction R10780. No gene is listed for this step.
9. (R)-Mevalonate 3,5-bisphosphate <=> Isopentenyl phosphate. Reaction R10781. No gene is listed for this step.
10. Isopentenyl phosphate <=> Isopentenyl diphosphate. ATP + Isopentenyl phosphate <=> ADP + Isopentenyl diphosphate (R10093, EC 2.7.4.26). Catalysed by isopentenyl phosphate kinase: MCBB_1337.
11. Isopentenyl diphosphate <=> Dimethylallyl diphosphate (R01123, EC 5.3.3.2). Catalysed by isopentenyl-diphosphate Delta-isomerase: fni (MCBB_1336).

## Tryptophan biosynthesis, chorismate => tryptophan (module M00023, complete in this genome)
1. Chorismate <=> Anthranilate. Chorismate + Ammonia <=> Anthranilate + Pyruvate + H2O (R00985, EC 4.1.3.27). Catalysed by anthranilate synthase component I: trpE (MCBB_0598); anthranilate synthase component II: trpG (MCBB_0599). Alternatively: Chorismate + L-Glutamine <=> Anthranilate + Pyruvate + L-Glutamate (R00986, EC 4.1.3.27). Catalysed by anthranilate synthase component I: trpE; anthranilate synthase component II: trpG.
2. Anthranilate <=> N-(5-Phospho-D-ribosyl)anthranilate. N-(5-Phospho-D-ribosyl)anthranilate + Diphosphate <=> Anthranilate + 5-Phospho-alpha-D-ribose 1-diphosphate (R01073, EC 2.4.2.18). Catalysed by anthranilate phosphoribosyltransferase: trpD (MCBB_0604).
3. N-(5-Phospho-D-ribosyl)anthranilate <=> 1-(2-Carboxyphenylamino)-1-deoxy-D-ribulose 5-phosphate (R03509, EC 5.3.1.24). Catalysed by phosphoribosylanthranilate isomerase: trpF (MCBB_0601).
4. 1-(2-Carboxyphenylamino)-1-deoxy-D-ribulose 5-phosphate <=> Indoleglycerol phosphate. 1-(2-Carboxyphenylamino)-1-deoxy-D-ribulose 5-phosphate <=> Indoleglycerol phosphate + CO2 + H2O (R03508, EC 4.1.1.48). Catalysed by indole-3-glycerol phosphate synthase: trpC (MCBB_0600).
5. Indoleglycerol phosphate <=> L-Tryptophan. L-Serine + Indoleglycerol phosphate <=> L-Tryptophan + D-Glyceraldehyde 3-phosphate + H2O (R02722, EC 4.2.1.20). Catalysed by tryptophan synthase alpha chain: trpA (MCBB_0603); tryptophan synthase beta chain: trpB1 (MCBB_0602); tryptophan synthase beta chain: trpB2 (MCBB_0022).

## Leucine biosynthesis, 2-oxoisovalerate => 2-oxoisocaproate (module M00432, complete in this genome)
1. 3-Methyl-2-oxobutanoic acid + Acetyl-CoA <=> alpha-Isopropylmalate. alpha-Isopropylmalate + CoA <=> Acetyl-CoA + 3-Methyl-2-oxobutanoic acid + H2O (R01213, EC 2.3.3.13). Catalysed by 2-isopropylmalate synthase: leuA (MCBB_0026).
2. alpha-Isopropylmalate <=> (2R,3S)-3-Isopropylmalate. alpha-Isopropylmalate <=> 2-Isopropylmaleate + H2O (R03968, EC 4.2.1.33). Catalysed by 3-isopropylmalate/(R)-2-methylmalate dehydratase large subunit: leuC (MCBB_2237); 3-isopropylmalate/(R)-2-methylmalate dehydratase small subunit: leuD (MCBB_2236). Then: (2R,3S)-3-Isopropylmalate <=> 2-Isopropylmaleate + H2O (R04001, EC 4.2.1.33). Catalysed by 3-isopropylmalate/(R)-2-methylmalate dehydratase large subunit: leuC; 3-isopropylmalate/(R)-2-methylmalate dehydratase small subunit: leuD.
3. (2R,3S)-3-Isopropylmalate => 4-Methyl-2-oxopentanoate. (2R,3S)-3-Isopropylmalate + NAD+ <=> (2S)-2-Isopropyl-3-oxosuccinate + NADH + H+ (R04426, EC 1.1.1.85). Catalysed by 3-isopropylmalate dehydrogenase: leuB3 (MCBB_2235). Then: 4-Methyl-2-oxopentanoate + CO2 <=> (2S)-2-Isopropyl-3-oxosuccinate (R01652). Non-enzymatic.

## dTDP-L-Rha biosynthesis, Glc-1P => dTDP-L-Rha (module M00793, complete in this genome)
1. D-Glucose 1-phosphate <=> dTDP-glucose. dTTP + D-Glucose 1-phosphate <=> Diphosphate + dTDP-glucose (R02328, EC 2.7.7.24). Catalysed by glucose-1-phosphate thymidylyltransferase: rmlA (MCBB_1523); UDP-N-acetylglucosamine diphosphorylase / glucose-1-phosphate thymidylyltransferase / UDP-N-acetylgalactosamine diphosphorylase / glucosamine-1-phosphate N-acetyltransferase / galactosamine-1-phosphate N-acetyltransferase: MCBB_0372.
2. dTDP-glucose <=> dTDP-4-oxo-6-deoxy-D-glucose. dTDP-glucose <=> dTDP-4-oxo-6-deoxy-D-glucose + H2O (R06513, EC 4.2.1.46). Catalysed by dTDP-glucose 4,6-dehydratase: agl12 (MCBB_0548), UXS1 (MCBB_1295).
3. dTDP-4-oxo-6-deoxy-D-glucose <=> dTDP-4-dehydro-beta-L-rhamnose (R06514, EC 5.1.3.13). Catalysed by dTDP-4-dehydrorhamnose 3,5-epimerase: agl13 (MCBB_0549), rmlC (MCBB_1524).
4. dTDP-4-dehydro-beta-L-rhamnose <=> dTDP-L-rhamnose. dTDP-L-rhamnose + NADP+ <=> dTDP-4-dehydro-beta-L-rhamnose + NADPH + H+ (R02777, EC 1.1.1.133). Catalysed by dTDP-4-dehydrorhamnose reductase: agl14 (MCBB_0550).

## C10-C20 isoprenoid biosynthesis, bacteria (module M00364, complete in this genome)
1. Dimethylallyl diphosphate + Isopentenyl diphosphate <=> Geranyl diphosphate. Dimethylallyl diphosphate + Isopentenyl diphosphate <=> Diphosphate + Geranyl diphosphate (R01658, EC 2.5.1.1). Catalysed by geranylgeranyl diphosphate synthase, type I: idsA (MCBB_1334).
2. Geranyl diphosphate + Isopentenyl diphosphate <=> trans,trans-Farnesyl diphosphate. Geranyl diphosphate + Isopentenyl diphosphate <=> Diphosphate + trans,trans-Farnesyl diphosphate (R02003, EC 2.5.1.10). Catalysed by geranylgeranyl diphosphate synthase, type I: idsA.
3. trans,trans-Farnesyl diphosphate + Isopentenyl diphosphate <=> Geranylgeranyl diphosphate. trans,trans-Farnesyl diphosphate + Isopentenyl diphosphate <=> Diphosphate + Geranylgeranyl diphosphate (R02061, EC 2.5.1.29). Catalysed by geranylgeranyl diphosphate synthase, type I: idsA.

## Cysteine biosynthesis, serine => cysteine (module M00021, complete in this genome)
1. L-Serine <=> O-Acetyl-L-serine. L-Serine + Acetyl-CoA <=> O-Acetyl-L-serine + CoA (R00586, EC 2.3.1.30). Catalysed by serine O-acetyltransferase: cysE (MCBB_1070).
2. O-Acetyl-L-serine + Hydrogen sulfide <=> L-Cysteine. O-Acetyl-L-serine + Hydrogen sulfide <=> L-Cysteine + Acetate (R00897, EC 2.5.1.47). Catalysed by cysteine synthase: cysK1 (MCBB_1069).

## Histidine biosynthesis, PRPP => histidine (module M00026, partly present)
1. 5-Phospho-alpha-D-ribose 1-diphosphate <=> 1-(5-Phospho-D-ribosyl)-ATP. 1-(5-Phospho-D-ribosyl)-ATP + Diphosphate <=> ATP + 5-Phospho-alpha-D-ribose 1-diphosphate (R01071, EC 2.4.2.17). Catalysed by ATP phosphoribosyltransferase: hisG (MCBB_0085).
2. 1-(5-Phospho-D-ribosyl)-ATP <=> Phosphoribosyl-AMP. 1-(5-Phospho-D-ribosyl)-ATP + H2O <=> Phosphoribosyl-AMP + Diphosphate (R04035, EC 3.6.1.31). Catalysed by phosphoribosyl-ATP pyrophosphohydrolase: hisE (MCBB_2046).
3. Phosphoribosyl-AMP <=> 5-(5-Phospho-D-ribosylaminoformimino)-1-(5-phosphoribosyl)-imidazole-4-carboxamide. Phosphoribosyl-AMP + H2O <=> 5-(5-Phospho-D-ribosylaminoformimino)-1-(5-phosphoribosyl)-imidazole-4-carboxamide (R04037, EC 3.5.4.19). Catalysed by phosphoribosyl-AMP cyclohydrolase: hisI (MCBB_1604).
4. 5-(5-Phospho-D-ribosylaminoformimino)-1-(5-phosphoribosyl)-imidazole-4-carboxamide <=> N-(5'-Phospho-D-1'-ribulosylformimino)-5-amino-1-(5''-phospho-D-ribosyl)-4-imidazolecarboxamide (R04640, EC 5.3.1.16). Catalysed by phosphoribosylformimino-5-aminoimidazole carboxamide ribotide isomerase: MCBB_0480, hisA (MCBB_0696).
5. N-(5'-Phospho-D-1'-ribulosylformimino)-5-amino-1-(5''-phospho-D-ribosyl)-4-imidazolecarboxamide <=> D-erythro-1-(Imidazol-4-yl)glycerol 3-phosphate. N-(5'-Phospho-D-1'-ribulosylformimino)-5-amino-1-(5''-phospho-D-ribosyl)-4-imidazolecarboxamide + L-Glutamine <=> D-erythro-1-(Imidazol-4-yl)glycerol 3-phosphate + 1-(5'-Phosphoribosyl)-5-amino-4-imidazolecarboxamide + L-Glutamate (R04558, EC 4.3.2.10). Catalysed by imidazole glycerol-phosphate synthase subunit HisF: hisF (MCBB_2292); imidazole glycerol-phosphate synthase subunit HisH: hisH (MCBB_0061).
6. D-erythro-1-(Imidazol-4-yl)glycerol 3-phosphate <=> 3-(Imidazol-4-yl)-2-oxopropyl phosphate. D-erythro-1-(Imidazol-4-yl)glycerol 3-phosphate <=> 3-(Imidazol-4-yl)-2-oxopropyl phosphate + H2O (R03457, EC 4.2.1.19). Catalysed by imidazoleglycerol-phosphate dehydratase: hisB (MCBB_0008).
7. 3-(Imidazol-4-yl)-2-oxopropyl phosphate <=> L-Histidinol phosphate. L-Histidinol phosphate + 2-Oxoglutarate <=> 3-(Imidazol-4-yl)-2-oxopropyl phosphate + L-Glutamate (R03243, EC 2.6.1.9). Catalysed by histidinol-phosphate aminotransferase: hisC (MCBB_0370).
8. L-Histidinol phosphate <=> L-Histidinol. Reaction R03013. No gene is listed for this step.
9. L-Histidinol <=> L-Histidinal. L-Histidinol + NAD+ <=> L-Histidinal + NADH + H+ (R03012, EC 1.1.1.23). Catalysed by histidinol dehydrogenase: hisD (MCBB_0931).
10. L-Histidinal <=> L-Histidine. L-Histidinal + H2O + NAD+ <=> L-Histidine + NADH + H+ (R01163, EC 1.1.1.23). Catalysed by histidinol dehydrogenase: hisD.

## Heme biosynthesis, plants and bacteria, glutamate => heme (module M00121, partly present)
1. L-Glutamate <=> L-Glutamyl-tRNA(Glu). tRNA(Glu) + L-Glutamate + ATP <=> L-Glutamyl-tRNA(Glu) + Diphosphate + AMP (R05578, EC 6.1.1.17). Catalysed by glutamyl-tRNA synthetase: gltX (MCBB_1333).
2. L-Glutamyl-tRNA(Glu) <=> (S)-4-Amino-5-oxopentanoate. L-Glutamyl-tRNA(Glu) + NADPH + H+ <=> (S)-4-Amino-5-oxopentanoate + tRNA(Glu) + NADP+ (R04109, EC 1.2.1.70). Catalysed by glutamyl-tRNA reductase: hemA (MCBB_0209).
3. (S)-4-Amino-5-oxopentanoate <=> 5-Aminolevulinate. 5-Aminolevulinate <=> (S)-4-Amino-5-oxopentanoate (R02272, EC 5.4.3.8). Catalysed by glutamate-1-semialdehyde 2,1-aminomutase: hemL (MCBB_0492).
4. 5-Aminolevulinate <=> Porphobilinogen. 2 5-Aminolevulinate <=> Porphobilinogen + 2 H2O (R00036, EC 4.2.1.24). Catalysed by porphobilinogen synthase: hemB (MCBB_1111).
5. Porphobilinogen <=> Hydroxymethylbilane. 4 Porphobilinogen + H2O <=> Hydroxymethylbilane + 4 Ammonia (R00084, EC 2.5.1.61). Catalysed by hydroxymethylbilane synthase: hemC (MCBB_0332).
6. Hydroxymethylbilane <=> Uroporphyrinogen III. Reaction R03165. No gene is listed for this step.
7. Uroporphyrinogen III <=> Coproporphyrinogen III. Reaction R03197. No gene is listed for this step.
8. Coproporphyrinogen III <=> Protoporphyrinogen IX. Reaction R03220 or R06895. No gene is listed for this step.
9. Protoporphyrinogen IX <=> Protoporphyrin. Protoporphyrinogen IX + 3 Quinone <=> Protoporphyrin + 3 Hydroquinone (R09489, EC 1.3.5.3). Catalysed by menaquinone-dependent protoporphyrinogen oxidase: MCBB_0273.
10. Protoporphyrin <=> Heme. Reaction R00310. No gene is listed for this step.

## Siroheme biosynthesis, glutamyl-tRNA => siroheme (module M00846, partly present)
1. L-Glutamyl-tRNA(Glu) <=> (S)-4-Amino-5-oxopentanoate. Reaction R04109 (hemA), as in step 2 of module M00121.
2. (S)-4-Amino-5-oxopentanoate <=> 5-Aminolevulinate. Reaction R02272 (hemL), as in step 3 of module M00121.
3. 5-Aminolevulinate <=> Porphobilinogen. Reaction R00036 (hemB), as in step 4 of module M00121.
4. Porphobilinogen <=> Hydroxymethylbilane. Reaction R00084 (hemC), as in step 5 of module M00121.
5. Hydroxymethylbilane <=> Uroporphyrinogen III. Reaction R03165. No gene is listed for this step.
6. Uroporphyrinogen III <=> Precorrin 2. 2 S-Adenosyl-L-methionine + Uroporphyrinogen III <=> 2 S-Adenosyl-L-homocysteine + Precorrin 2 (R03194, EC 2.1.1.107). Catalysed by uroporphyrin-III C-methyltransferase: cobA (MCBB_0506).
7. Precorrin 2 <=> Sirohydrochlorin. Precorrin 2 + NAD+ <=> Sirohydrochlorin + NADH + H+ (R03947, EC 1.3.1.76). Catalysed by precorrin-2 dehydrogenase: MCBB_0210.
8. Sirohydrochlorin <=> Siroheme. Reaction R02864. No gene is listed for this step.

## Shikimate pathway, phosphoenolpyruvate + erythrose-4P => chorismate (module M00022, partly present)
1. Phosphoenolpyruvate + D-Erythrose 4-phosphate <=> 2-Dehydro-3-deoxy-D-arabino-heptonate 7-phosphate. Reaction R01826. No gene is listed for this step.
2. 2-Dehydro-3-deoxy-D-arabino-heptonate 7-phosphate <=> 3-Dehydroquinate. Reaction R03083. No gene is listed for this step.
3. 3-Dehydroquinate <=> 3-Dehydroshikimate. 3-Dehydroquinate <=> 3-Dehydroshikimate + H2O (R03084, EC 4.2.1.10). Catalysed by 3-dehydroquinate dehydratase I: aroD (MCBB_1591).
4. 3-Dehydroshikimate <=> Shikimate. Shikimate + NADP+ <=> 3-Dehydroshikimate + NADPH + H+ (R02413, EC 1.1.1.25). Catalysed by shikimate dehydrogenase: aroE (MCBB_1597).
5. Shikimate <=> Shikimate 3-phosphate. ATP + Shikimate <=> ADP + Shikimate 3-phosphate (R02412, EC 2.7.1.71). Catalysed by shikimate kinase: aroK (MCBB_0754).
6. Shikimate 3-phosphate <=> 5-O-(1-Carboxyvinyl)-3-phosphoshikimate. Phosphoenolpyruvate + Shikimate 3-phosphate <=> Orthophosphate + 5-O-(1-Carboxyvinyl)-3-phosphoshikimate (R03460, EC 2.5.1.19). Catalysed by 3-phosphoshikimate 1-carboxyvinyltransferase: aroA (MCBB_1248).
7. 5-O-(1-Carboxyvinyl)-3-phosphoshikimate <=> Chorismate. 5-O-(1-Carboxyvinyl)-3-phosphoshikimate <=> Chorismate + Orthophosphate (R01714, EC 4.2.3.5). Catalysed by chorismate synthase: aroC (MCBB_1107).

## Threonine biosynthesis, aspartate => homoserine => threonine (module M00018, partly present)
1. L-Aspartate <=> 4-Phospho-L-aspartate. Reaction R00480 (lysC), as in step 1 of module M00527.
2. 4-Phospho-L-aspartate <=> L-Aspartate 4-semialdehyde. Reaction R02291 (asd_3), as in step 2 of module M00527.
3. L-Aspartate 4-semialdehyde <=> L-Homoserine. L-Homoserine + NAD+ <=> L-Aspartate 4-semialdehyde + NADH + H+ (R01773, EC 1.1.1.3). Catalysed by homoserine dehydrogenase: hom1 (MCBB_1075), hom3 (MCBB_2084). Alternatively: L-Homoserine + NADP+ <=> L-Aspartate 4-semialdehyde + NADPH + H+ (R01775, EC 1.1.1.3). Catalysed by homoserine dehydrogenase: hom1, hom3.
4. L-Homoserine <=> O-Phospho-L-homoserine. Reaction R01771. No gene is listed for this step.
5. O-Phospho-L-homoserine <=> L-Threonine. O-Phospho-L-homoserine + H2O <=> L-Threonine + Orthophosphate (R01466, EC 4.2.3.1). Catalysed by threonine synthase: thrC (MCBB_1612).

## Ornithine-ammonia cycle (module M00978, partly present)
1. Ammonia <=> L-Glutamine. ATP + L-Glutamate + Ammonia <=> ADP + Orthophosphate + L-Glutamine (R00253, EC 6.3.1.2). Catalysed by glutamine synthetase: glnA (MCBB_0156).
2. L-Glutamine <=> Carbamoyl phosphate. 2 ATP + L-Glutamine + HCO3- + H2O <=> 2 ADP + Orthophosphate + L-Glutamate + Carbamoyl phosphate (R00575, EC 6.3.5.5). Catalysed by carbamoyl-phosphate synthase large subunit: carB (MCBB_0425), MCBB_0903; carbamoyl-phosphate synthase small subunit: carA (MCBB_0426).
3. Carbamoyl phosphate <=> L-Citrulline. Carbamoyl phosphate + L-Ornithine <=> Orthophosphate + L-Citrulline (R01398, EC 2.1.3.3). Catalysed by ornithine carbamoyltransferase: argF (MCBB_2361).
4. L-Citrulline <=> N-(L-Arginino)succinate. ATP + L-Citrulline + L-Aspartate <=> AMP + Diphosphate + N-(L-Arginino)succinate (R01954, EC 6.3.4.5). Catalysed by argininosuccinate synthase: argG (MCBB_2120).
5. N-(L-Arginino)succinate <=> L-Arginine. N-(L-Arginino)succinate <=> Fumarate + L-Arginine (R01086, EC 4.3.2.1). Catalysed by argininosuccinate lyase: argH (MCBB_1630).
6. L-Arginine <=> CO2 + Ammonia. Reaction R13308. No gene is listed for this step.

## Phenylalanine biosynthesis, chorismate => phenylpyruvate => phenylalanine (module M00024, partly present)
1. Chorismate <=> Prephenate (R01715, EC 5.4.99.5). Catalysed by chorismate mutase: MCBB_0755.
2. Prephenate <=> Phenylpyruvate. Prephenate <=> Phenylpyruvate + H2O + CO2 (R01373, EC 4.2.1.51). Catalysed by prephenate dehydratase: pheA (MCBB_2072).
3. Phenylpyruvate <=> L-Phenylalanine. L-Phenylalanine + 2-Oxoglutarate <=> Phenylpyruvate + L-Glutamate (R00694, EC 2.6.1.1, 2.6.1.9). Catalysed by aspartate aminotransferase: MCBB_1468, aspC (MCBB_1636); histidinol-phosphate aminotransferase: hisC.

## Further reactions
  2-Phosphoglycolate <=> Glycolate. 2-Phosphoglycolate + H2O <=> Glycolate + Orthophosphate (R01334, EC 3.1.3.18). Catalysed by phosphoglycolate phosphatase: MCBB_0398.
  Glyoxylate + L-Glutamate <=> 2-Oxoglutarate + Glycine. Glycine + 2-Oxoglutarate <=> Glyoxylate + L-Glutamate (R00372, EC 2.6.1.-). Catalysed by 2-aminoadipate transaminase: MCBB_1472.
  Glycine <=> L-Serine. 5,10-Methylenetetrahydrofolate + Glycine + H2O <=> Tetrahydrofolate + L-Serine (R00945, EC 2.1.2.1). Catalysed by glycine hydroxymethyltransferase: glyA (MCBB_2244).
  Glycine <=> Ammonia. Glycine + Tetrahydrofolate + NAD+ <=> 5,10-Methylenetetrahydrofolate + Ammonia + CO2 + NADH + H+ (R01221, EC 1.4.1.27). Catalysed by dihydrolipoyl dehydrogenase: GR (MCBB_0595).
  D-Ribulose 5-phosphate <=> L-3,4-Dihydroxybutan-2-one 4-phosphate. D-Ribulose 5-phosphate <=> L-3,4-Dihydroxybutan-2-one 4-phosphate + Formate (R07281, EC 4.1.99.12). Catalysed by 3,4-dihydroxy 2-butanone 4-phosphate synthase: ribB (MCBB_0050).
  5-Amino-6-(1-D-ribitylamino)uracil + L-3,4-Dihydroxybutan-2-one 4-phosphate <=> 6,7-Dimethyl-8-(D-ribityl)lumazine. 5-Amino-6-(1-D-ribitylamino)uracil + L-3,4-Dihydroxybutan-2-one 4-phosphate <=> 6,7-Dimethyl-8-(D-ribityl)lumazine + 2 H2O + Orthophosphate (R04457, EC 2.5.1.78). Catalysed by 6,7-dimethyl-8-ribityllumazine synthase: ribH (MCBB_2233).
  6,7-Dimethyl-8-(D-ribityl)lumazine <=> Riboflavin. 2 6,7-Dimethyl-8-(D-ribityl)lumazine <=> Riboflavin + 5-Amino-6-(1-D-ribitylamino)uracil (R00066, EC 2.5.1.9). Catalysed by riboflavin synthase: ribC (MCBB_0463).
  FMN <=> FAD. ATP + FMN <=> Diphosphate + FAD (R00161, EC 2.7.7.2). Catalysed by FAD synthetase: ribL (MCBB_0693).
  1,4-Dihydroxy-2-naphthoate + all-trans-Polyprenyl diphosphate <=> Demethylmenaquinol. all-trans-Polyprenyl diphosphate + 1,4-Dihydroxy-2-naphthoate <=> Demethylmenaquinol + Diphosphate + CO2 (R10757, EC 2.5.1.74). Catalysed by 1,4-dihydroxy-2-naphthoate polyprenyltransferase: MCBB_1171.
  4-Hydroxy-3-polyprenylbenzoate <=> 2-Polyprenylphenol. 2-Polyprenylphenol + CO2 <=> 4-Hydroxy-3-polyprenylbenzoate (R04985, EC 4.1.1.98). Catalysed by flavin prenyltransferase: ubiX.
  3,4-Dihydroxy-L-phenylalanine <=> 4,5-seco-Dopa. 3,4-Dihydroxy-L-phenylalanine + Oxygen <=> 4,5-seco-Dopa (R08836, EC 1.13.11.-). Catalysed by 4,5-DOPA dioxygenase extradiol: DODA (MCBB_2288).
